Lysine biosynthesis - Salmonella enterica subsp. enterica serovar Paratyphi C
KEGG pathway sei00300
Organism: Salmonella enterica subsp. enterica serovar Paratyphi C (Prokaryotes > Bacteria > Enterobacteria > Salmonella)
Projected from a reference pathway through KEGG orthologs, so not all of it need apply to this organism.
Class: Metabolism > Amino acid metabolism

Lysine biosynthesis, succinyl-DAP pathway, aspartate => lysine (module M00016, complete in this genome)
1) L-Aspartate => 4-Phospho-L-aspartate. ATP + L-Aspartate <=> ADP + 4-Phospho-L-aspartate (R00480, EC 2.7.2.4). Catalysed by aspartate kinase: lysC (SPC_4281); bifunctional aspartokinase / homoserine dehydrogenase 1: thrA (SPC_0002); bifunctional aspartokinase / homoserine dehydrogenase 2: metL (SPC_4210).
2) 4-Phospho-L-aspartate => L-Aspartate 4-semialdehyde. L-Aspartate 4-semialdehyde + Orthophosphate + NADP+ <=> 4-Phospho-L-aspartate + NADPH + H+ (R02291, EC 1.2.1.11). Catalysed by aspartate-semialdehyde dehydrogenase: asd (SPC_3608).
3) L-Aspartate 4-semialdehyde => (2S,4S)-4-Hydroxy-2,3,4,5-tetrahydrodipicolinate. L-Aspartate 4-semialdehyde + Pyruvate <=> (2S,4S)-4-Hydroxy-2,3,4,5-tetrahydrodipicolinate + H2O (R10147, EC 4.3.3.7). Catalysed by 4-hydroxy-tetrahydrodipicolinate synthase: dapA (SPC_1170).
4) (2S,4S)-4-Hydroxy-2,3,4,5-tetrahydrodipicolinate => 2,3,4,5-Tetrahydrodipicolinate. 2,3,4,5-Tetrahydrodipicolinate + NAD+ + H2O <=> (2S,4S)-4-Hydroxy-2,3,4,5-tetrahydrodipicolinate + NADH + H+ (R04198, EC 1.17.1.8). Catalysed by 4-hydroxy-tetrahydrodipicolinate reductase: dapB (SPC_0068). Alternatively: 2,3,4,5-Tetrahydrodipicolinate + NADP+ + H2O <=> (2S,4S)-4-Hydroxy-2,3,4,5-tetrahydrodipicolinate + NADPH + H+ (R04199, EC 1.17.1.8). Catalysed by 4-hydroxy-tetrahydrodipicolinate reductase: dapB.
5) 2,3,4,5-Tetrahydrodipicolinate => N-Succinyl-2-L-amino-6-oxoheptanedioate. Succinyl-CoA + 2,3,4,5-Tetrahydrodipicolinate + H2O <=> CoA + N-Succinyl-2-L-amino-6-oxoheptanedioate (R04365, EC 2.3.1.117). Catalysed by 2,3,4,5-tetrahydropyridine-2,6-dicarboxylate N-succinyltransferase: dapD (SPC_0229).
6) N-Succinyl-2-L-amino-6-oxoheptanedioate <=> N-Succinyl-LL-2,6-diaminoheptanedioate. N-Succinyl-LL-2,6-diaminoheptanedioate + 2-Oxoglutarate <=> N-Succinyl-2-L-amino-6-oxoheptanedioate + L-Glutamate (R04475, EC 2.6.1.17). Catalysed by acetylornithine/N-succinyldiaminopimelate aminotransferase: argD (SPC_3537).
7) N-Succinyl-LL-2,6-diaminoheptanedioate => LL-2,6-Diaminoheptanedioate. N-Succinyl-LL-2,6-diaminoheptanedioate + H2O <=> Succinate + LL-2,6-Diaminoheptanedioate (R02734, EC 3.5.1.18). Catalysed by succinyl-diaminopimelate desuccinylase: dapE (SPC_1176).
8) LL-2,6-Diaminoheptanedioate <=> meso-2,6-Diaminoheptanedioate (R02735, EC 5.1.1.7). Catalysed by diaminopimelate epimerase: dapF (SPC_4054).
9) meso-2,6-Diaminoheptanedioate => L-Lysine. meso-2,6-Diaminoheptanedioate <=> L-Lysine + CO2 (R00451, EC 4.1.1.20). Catalysed by diaminopimelate decarboxylase: lysA (SPC_3071).

Further reactions
- meso-2,6-Diaminoheptanedioate => UDP-N-acetylmuramoyl-L-alanyl-gamma-D-glutamyl-meso-2,6-diaminopimelate. ATP + UDP-N-acetylmuramoyl-L-alanyl-D-glutamate + meso-2,6-Diaminoheptanedioate <=> ADP + Orthophosphate + UDP-N-acetylmuramoyl-L-alanyl-gamma-D-glutamyl-meso-2,6-diaminopimelate (R02788, EC 6.3.2.13). Catalysed by UDP-N-acetylmuramoyl-L-alanyl-D-glutamate--2,6-diaminopimelate ligase: murE (SPC_0132).
- UDP-N-acetylmuramoyl-L-alanyl-gamma-D-glutamyl-meso-2,6-diaminopimelate => UDP-N-acetylmuramoyl-L-alanyl-D-glutamyl-6-carboxy-L-lysyl-D-alanyl-D-alanine. ATP + UDP-N-acetylmuramoyl-L-alanyl-gamma-D-glutamyl-meso-2,6-diaminopimelate + D-Alanyl-D-alanine <=> ADP + Orthophosphate + UDP-N-acetylmuramoyl-L-alanyl-D-glutamyl-6-carboxy-L-lysyl-D-alanyl-D-alanine (R04617, EC 6.3.2.10). Catalysed by UDP-N-acetylmuramoyl-tripeptide--D-alanyl-D-alanine ligase: murF (SPC_0133).
- L-Homoserine <=> L-Aspartate 4-semialdehyde. L-Homoserine + NAD+ <=> L-Aspartate 4-semialdehyde + NADH + H+ (R01773, EC 1.1.1.3). Catalysed by bifunctional aspartokinase / homoserine dehydrogenase 1: thrA; bifunctional aspartokinase / homoserine dehydrogenase 2: metL.
- L-Homoserine <=> L-Aspartate 4-semialdehyde. L-Homoserine + NADP+ <=> L-Aspartate 4-semialdehyde + NADPH + H+ (R01775, EC 1.1.1.3). Catalysed by bifunctional aspartokinase / homoserine dehydrogenase 1: thrA; bifunctional aspartokinase / homoserine dehydrogenase 2: metL.

Compounds on the reference map, across all species
Acetyl-CoA; 2-Oxoglutarate; L-Lysine; L-Aspartate; L-Homoserine; 2-Oxoadipate; L-Aspartate 4-semialdehyde; N6-(L-1,3-Dicarboxypropyl)-L-lysine; LL-2,6-Diaminoheptanedioate; meso-2,6-Diaminoheptanedioate; L-2-Aminoadipate; (R)-2-Hydroxybutane-1,2,4-tricarboxylate; 4-Phospho-L-aspartate; L-2-Amino-6-oxoheptanedioate; 2,3,4,5-Tetrahydrodipicolinate; (Z)-But-1-ene-1,2,4-tricarboxylate; L-2-Aminoadipate 6-semialdehyde; N6-Acetyl-LL-2,6-diaminoheptanedioate; N-Succinyl-LL-2,6-diaminoheptanedioate; N-Succinyl-2-L-amino-6-oxoheptanedioate; UDP-N-acetylmuramoyl-L-alanyl-gamma-D-glutamyl-meso-2,6-diaminopimelate; UDP-N-acetylmuramoyl-L-alanyl-D-glutamyl-6-carboxy-L-lysyl-D-alanyl-D-alanine; alpha-Aminoadipoyl-S-acyl enzyme; N-Acetyl-L-2-amino-6-oxopimelate; L-2-Aminoadipate adenylate; Homoisocitrate; L-Pyrrolysine; LysW-gamma-L-alpha-aminoadipate; LysW-gamma-L-alpha-aminoadipyl 6-phosphate; LysW-gamma-L-alpha-aminoadipate 6-semialdehyde; LysW-gamma-L-lysine; (2S,4S)-4-Hydroxy-2,3,4,5-tetrahydrodipicolinate; (2R,3R)-3-Methylornithine; (2R,3R)-3-Methylornithinyl-N6-lysine; (2R,3R)-3-Methylglutamyl-5-semialdehyde-N6-lysine

Modules complete in this genome
- Lysine biosynthesis, succinyl-DAP pathway, aspartate => lysine (M00016)

Related pathways
- Glycolysis / Gluconeogenesis; Citrate cycle (TCA cycle); Alanine, aspartate and glutamate metabolism; Glycine, serine and threonine metabolism; Lysine degradation; Peptidoglycan biosynthesis; Pyruvate metabolism
